Pathway: Lipopolysaccharide biosynthesis - Xanthomonas oryzae pv. oryzicola CFBP7342
KEGG pathway xoz00540
Organism: Xanthomonas oryzae pv. oryzicola CFBP7342 (Prokaryotes > Bacteria > other Gammaproteobacteria > Xanthomonas)
The steps and any description are KEGG's general ones. This genome's genes are matched to them by orthology.
Only part of this genome's gene assignments is listed here.
Class: Metabolism > Glycan biosynthesis and metabolism

KDO2-lipid A biosynthesis, Raetz pathway, LpxL-LpxM type (module M00060, partly present):
(1) UDP-N-acetyl-alpha-D-glucosamine => UDP-3-O-(3-hydroxytetradecanoyl)-N-acetylglucosamine. (3R)-3-Hydroxytetradecanoyl-[acyl-carrier protein] + UDP-N-acetyl-alpha-D-glucosamine <=> Acyl-carrier protein + UDP-3-O-(3-hydroxytetradecanoyl)-N-acetylglucosamine (R04567, EC 2.3.1.129). Catalysed by UDP-N-acetylglucosamine acyltransferase: BE73_07340.
(2) UDP-3-O-(3-hydroxytetradecanoyl)-N-acetylglucosamine => UDP-3-O-(3-hydroxytetradecanoyl)-D-glucosamine. UDP-3-O-(3-hydroxytetradecanoyl)-N-acetylglucosamine + H2O <=> UDP-3-O-(3-hydroxytetradecanoyl)-D-glucosamine + Acetate (R04587, EC 3.5.1.108). Catalysed by UDP-3-O-[3-hydroxymyristoyl] N-acetylglucosamine deacetylase: BE73_20135.
(3) UDP-3-O-(3-hydroxytetradecanoyl)-D-glucosamine => UDP-2,3-bis(3-hydroxytetradecanoyl)glucosamine. UDP-3-O-(3-hydroxytetradecanoyl)-D-glucosamine + (3R)-3-Hydroxytetradecanoyl-[acyl-carrier protein] <=> UDP-2,3-bis(3-hydroxytetradecanoyl)glucosamine + Acyl-carrier protein (R04550, EC 2.3.1.191). Catalysed by UDP-3-O-[3-hydroxymyristoyl] glucosamine N-acyltransferase: BE73_07350.
(4) UDP-2,3-bis(3-hydroxytetradecanoyl)glucosamine => Lipid X. UDP-2,3-bis(3-hydroxytetradecanoyl)glucosamine + H2O <=> UMP + Lipid X (R04549, EC 3.6.1.54). Catalysed by UDP-2,3-diacylglucosamine hydrolase: BE73_18900.
(5) UDP-2,3-bis(3-hydroxytetradecanoyl)glucosamine + Lipid X => Lipid A disaccharide. UDP-2,3-bis(3-hydroxytetradecanoyl)glucosamine + Lipid X <=> UDP + Lipid A disaccharide (R04606, EC 2.4.1.182). Catalysed by lipid-A-disaccharide synthase: BE73_07335.
(6) Lipid A disaccharide => 2,3,2'3'-Tetrakis(3-hydroxytetradecanoyl)-D-glucosaminyl-1,6-beta-D-glucosamine 1,4'-bisphosphate. ATP + Lipid A disaccharide <=> ADP + 2,3,2'3'-Tetrakis(3-hydroxytetradecanoyl)-D-glucosaminyl-1,6-beta-D-glucosamine 1,4'-bisphosphate (R04657, EC 2.7.1.130). Catalysed by tetraacyldisaccharide 4'-kinase: BE73_12550.
(7) 2,3,2'3'-Tetrakis(3-hydroxytetradecanoyl)-D-glucosaminyl-1,6-beta-D-glucosamine 1,4'-bisphosphate => 3-Deoxy-D-manno-octulosonyl-lipid IV(A). 2,3,2'3'-Tetrakis(3-hydroxytetradecanoyl)-D-glucosaminyl-1,6-beta-D-glucosamine 1,4'-bisphosphate + CMP-3-deoxy-D-manno-octulosonate <=> 3-Deoxy-D-manno-octulosonyl-lipid IV(A) + CMP (R04658, EC 2.4.99.12). Catalysed by 3-deoxy-D-manno-octulosonic-acid transferase: BE73_17665.
(8) 3-Deoxy-D-manno-octulosonyl-lipid IV(A) => KDO2-lipid IVA. 3-Deoxy-D-manno-octulosonyl-lipid IV(A) + CMP-3-deoxy-D-manno-octulosonate <=> KDO2-lipid IVA + CMP (R05074, EC 2.4.99.13). Catalysed by 3-deoxy-D-manno-octulosonic-acid transferase: BE73_17665.
(9) KDO2-lipid IVA => Lauroyl-KDO2-lipid IV(A). Dodecanoyl-[acyl-carrier protein] + KDO2-lipid IVA <=> Lauroyl-KDO2-lipid IV(A) + Acyl-carrier protein (R05146, EC 2.3.1.241). Catalysed by Kdo2-lipid IVA lauroyltransferase/acyltransferase: BE73_02480, BE73_17670.
(10) Lauroyl-KDO2-lipid IV(A) => KDO2-lipid A. Reaction R05075.

Further reactions:
* 1-Dephospho-KDO2-lipid A => 1-PEtN-KDO2-lipid A. Phosphatidylethanolamine + 1-Dephospho-KDO2-lipid A <=> Diacylglycerol + 1-PEtN-KDO2-lipid A (R12202, EC 2.7.8.43). Catalysed by lipid A ethanolaminephosphotransferase: BE73_16980.
* 3-Deoxy-D-manno-octulosonyl-lipid IV(A) => 4-O-Phospho-alpha-Kdo-(2->6)-lipid IVA. 3-Deoxy-D-manno-octulosonyl-lipid IV(A) + ATP <=> 4-O-Phospho-alpha-Kdo-(2->6)-lipid IVA + ADP (R09767, EC 2.7.1.166). Catalysed by 3-deoxy-D-manno-octulosonic acid kinase: BE73_18695.
* KDO2-lipid A => KDO2-lipid A 1-(2-aminoethyl diphosphate). Phosphatidylethanolamine + KDO2-lipid A <=> Diacylglycerol + KDO2-lipid A 1-(2-aminoethyl diphosphate) (R11555, EC 2.7.8.43). Catalysed by lipid A ethanolaminephosphotransferase: BE73_16980.
* KDO2-lipid A 1-(2-aminoethyl diphosphate) => KDO2-lipid A 1,4'-bis(2-aminoethyl diphosphate). Phosphatidylethanolamine + KDO2-lipid A 1-(2-aminoethyl diphosphate) <=> Diacylglycerol + KDO2-lipid A 1,4'-bis(2-aminoethyl diphosphate) (R11557, EC 2.7.8.43). Catalysed by lipid A ethanolaminephosphotransferase: BE73_16980.
* Octadecanoyl-[acyl-carrier protein] + H. pylori KDO2-lipid IVA <=> Stearoyl-KDO2-lipid IVA + Acyl-carrier protein (R12193, EC 2.3.1.-). Catalysed by Kdo2-lipid IVA lauroyltransferase/acyltransferase: BE73_02480, BE73_17670.
* 3-Deoxy-D-manno-octulosonyl-lipid IV(A) + CMP-3-deoxy-D-manno-octulosonate <=> Di[3-deoxy-D-manno-octulosonyl]-lipid IV(A) + CMP (R06285, EC 2.4.99.13). Catalysed by 3-deoxy-D-manno-octulosonic-acid transferase: BE73_17665.

Other genes on the map:
* BE73_02520: polymerase [K02847; EC 2.4.99.26]
